L_lactis_3A (DriesClose/Validation-PaRMMoSaHN): phosphatidate metabolism, as a signaling molecule
Organism: an organism or community that the file does not name
14 reactions and 1 gene.

- ATP + 1,2-Diacyl-sn-glycerol <=> ADP + 1,2-diacyl-sn-glycerol 3-phosphate in the cytosol. ATP:1,2-diacylglycerol 3-phosphotransferase (EC 2.7.1.107), encoded by EABAIN_02310. KEGG R02240; MetaNetX MNXR107399.
- ATP + 1,2-Diacyl-sn-glycerol didodecanoyl => ADP + 1,2-didodecanoyl-sn-glycerol 3-phosphate in the cytosol. diacylglycerol kinase (n-C12:0) (EC 2.7.1.107), encoded by EABAIN_02310.
- ATP + 1,2-Diacyl-sn-glycerol ditetradecanoyl => ADP + 1,2-ditetradecanoyl-sn-glycerol 3-phosphate in the cytosol. diacylglycerol kinase (n-C14:0) (EC 2.7.1.107), encoded by EABAIN_02310.
- ATP + 1,2-Diacyl-sn-glycerol ditetradec-7-enoyl => ADP + 1,2-ditetradec-7-enoyl-sn-glycerol 3-phosphate in the cytosol. diacylglycerol kinase (n-C14:1) (EC 2.7.1.107), encoded by EABAIN_02310.
- ATP + 1,2-Diacyl-sn-glycerol dihexadecanoyl => ADP + 1,2-dihexadecanoyl-sn-glycerol 3-phosphate in the cytosol. diacylglycerol kinase (n-C16:0) (EC 2.7.1.107), encoded by EABAIN_02310.
- ATP + 1,2-Diacyl-sn-glycerol dihexadec-9-enoyl => ADP + 1,2-dihexadec-9-enoyl-sn-glycerol 3-phosphate in the cytosol. diacylglycerol kinase (n-C16:1) (EC 2.7.1.107), encoded by EABAIN_02310.
- ATP + 1,2-Diacyl-sn-glycerol dioctadecanoyl => ADP + 1,2-dioctadecanoyl-sn-glycerol 3-phosphate in the cytosol. diacylglycerol kinase (n-C18:0) (EC 2.7.1.107), encoded by EABAIN_02310.
- ATP + 1,2-Diacyl-sn-glycerol dioctadec-11-enoyl => ADP + 1,2-dioctadec-11-enoyl-sn-glycerol 3-phosphate in the cytosol. diacylglycerol kinase (n-C18:1) (EC 2.7.1.107), encoded by EABAIN_02310.
- ATP + 1,2-Diisoheptadecanoyl-sn-glycerol => ADP + 1,2-diisoheptadecanoyl-sn-glycerol 3-phosphate in the cytosol. isoheptadecanoyl-Diacylglycerol kinase (EC 2.7.1.107), encoded by EABAIN_02310.
- ATP + 1,2-Dianteisoheptadecanoyl-sn-glycerol => ADP + 1,2-dianteisoheptadecanoyl-sn-glycerol 3-phosphate in the cytosol. anteisoheptadecanoyl-Diacylglycerol kinase (EC 2.7.1.107), encoded by EABAIN_02310.
- ATP + 1,2-Diisotetradecanoyl-sn-glycerol => ADP + 1,2-diisotetradecanoyl-sn-glycerol 3-phosphate in the cytosol. isotetradecanoyl-Diacylglycerol kinase (EC 2.7.1.107), encoded by EABAIN_02310.
- ATP + 1,2-Diisopentadecanoyl-sn-glycerol => ADP + 1,2-diisopentadecanoyl-sn-glycerol 3-phosphate in the cytosol. isopentadecanoyl-Diacylglycerol kinase (EC 2.7.1.107), encoded by EABAIN_02310.
- ATP + 1,2-Dianteisopentadecanoyl-sn-glycerol => ADP + 1,2-dianteisopentadecanoyl-sn-glycerol 3-phosphate in the cytosol. anteisopentadecanoyl-Diacylglycerol kinase (EC 2.7.1.107), encoded by EABAIN_02310.
- ATP + 1,2-Diisohexadecanoyl-sn-glycerol => ADP + 1,2-diisohexadecanoyl-sn-glycerol 3-phosphate in the cytosol. isohexadecanoyl-Diacylglycerol kinase (EC 2.7.1.107), encoded by EABAIN_02310.